One subsystem of The Consensus Genome-Scale Metabolic Model of Yeast (hongzhonglu/digital_cell_course), a genome-scale metabolic model of Saccharomyces cerevisiae S288C: 97 reactions and 20 genes.

reaction | equation | compartment | EC | gene rule | PMID
alcohol dehydrogenase (glycerol, NADP) | D-glyceraldehyde + H+ + NADPH => glycerol + NADP(+) | cytoplasm | 1.1.1.-, 1.1.1.21 | YPR1 [YDR368W] or GRE3 [YHR104W] | 12210903
glycerol dehydrogenase (NADP-dependent) | glycerol + NADP(+) => glycerone + H+ + NADPH | cytoplasm | 1.1.1.156 | GCY1 [YOR120W] | 11113971
dihydroxyacetone kinase | ATP + glycerone => ADP + dihydroxyacetone phosphate + H+ | cytoplasm | 2.7.1.28, 2.7.1.29 | DAK2 [YFL053W] or DAK1 [YML070W] | -
glycerol-3-phosphatase | glycerol 3-phosphate + H2O => glycerol + phosphate | cytoplasm | 3.1.3.21 | GPP2 [YER062C] or GPP1 [YIL053W] | -
glycerol-3-phosphate acyltransferase (16:0), ER membrane | 2 H+ + palmitoyl-CoA + glycerol 3-phosphate => coenzyme A + 1-acyl-sn-glycerol 3-phosphate (16:0) | endoplasmic reticulum membrane | 2.3.1.15, 2.3.1.42 | SCT1 [YBL011W] or GPT2 [YKR067W] | 22345606
1-acyl-sn-glycerol-3-phosphate acyltransferase (1-16:0, 2-16:1), ER membrane | palmitoleoyl-CoA(4-) + 1-acyl-sn-glycerol 3-phosphate (16:0) => coenzyme A + phosphatidate (1-16:0, 2-16:1) | endoplasmic reticulum membrane | 2.3.1.23, 2.3.1.51 | ALE1 [YOR175C] | 22345606
1-acyl-sn-glycerol-3-phosphate acyltransferase (1-16:0, 2-18:1), ER membrane | oleoyl-CoA + 1-acyl-sn-glycerol 3-phosphate (16:0) => coenzyme A + phosphatidate (1-16:0, 2-18:1) | endoplasmic reticulum membrane | 2.3.1.23, 2.3.1.51 | SLC1 [YDL052C] or ALE1 [YOR175C] | 22345606
glycerol-3-phosphate acyltransferase (16:1), ER membrane | 2 H+ + palmitoleoyl-CoA(4-) + glycerol 3-phosphate => coenzyme A + 1-acyl-sn-glycerol 3-phosphate (16:1) | endoplasmic reticulum membrane | 2.3.1.15, 2.3.1.42 | SCT1 [YBL011W] or GPT2 [YKR067W] | 22345606
1-acyl-sn-glycerol-3-phosphate acyltransferase (1-16:1, 2-16:1), ER membrane | palmitoleoyl-CoA(4-) + 1-acyl-sn-glycerol 3-phosphate (16:1) => coenzyme A + phosphatidate (1-16:1, 2-16:1) | endoplasmic reticulum membrane | 2.3.1.23, 2.3.1.51 | ALE1 [YOR175C] | 22345606
PA phosphatase (1-16:1, 2-16:1), ER membrane | H2O + phosphatidate (1-16:1, 2-16:1) => 2 H+ + phosphate + diglyceride (1-16:1, 2-16:1) | endoplasmic reticulum membrane | 3.1.3.4 | PAH1 [YMR165C] | 22345606
1-acyl-sn-glycerol-3-phosphate acyltransferase (1-16:1, 2-18:1), ER membrane | oleoyl-CoA + 1-acyl-sn-glycerol 3-phosphate (16:1) => coenzyme A + phosphatidate (1-16:1, 2-18:1) | endoplasmic reticulum membrane | 2.3.1.23, 2.3.1.51 | SLC1 [YDL052C] or ALE1 [YOR175C] | 22345606
glycerol-3-phosphate acyltransferase (18:0), ER membrane | 2 H+ + stearoyl-CoA + glycerol 3-phosphate => coenzyme A + 1-acyl-sn-glycerol 3-phosphate (18:0) | endoplasmic reticulum membrane | 2.3.1.15, 2.3.1.42 | GPT2 [YKR067W] | 22345606
1-acyl-sn-glycerol-3-phosphate acyltransferase (1-18:0, 2-16:1), ER membrane | palmitoleoyl-CoA(4-) + 1-acyl-sn-glycerol 3-phosphate (18:0) => coenzyme A + phosphatidate (1-18:0, 2-16:1) | endoplasmic reticulum membrane | 2.3.1.23, 2.3.1.51 | ALE1 [YOR175C] | 22345606
1-acyl-sn-glycerol-3-phosphate acyltransferase (1-18:0, 2-18:1), ER membrane | oleoyl-CoA + 1-acyl-sn-glycerol 3-phosphate (18:0) => coenzyme A + phosphatidate (1-18:0, 2-18:1) | endoplasmic reticulum membrane | 2.3.1.23, 2.3.1.51 | SLC1 [YDL052C] or ALE1 [YOR175C] | 22345606
glycerol-3-phosphate acyltransferase (18:1), ER membrane | 2 H+ + oleoyl-CoA + glycerol 3-phosphate => coenzyme A + 1-acyl-sn-glycerol 3-phosphate (18:1) | endoplasmic reticulum membrane | 2.3.1.15, 2.3.1.42 | GPT2 [YKR067W] | 22345606
1-acyl-sn-glycerol-3-phosphate acyltransferase (1-18:1, 2-16:1), ER membrane | palmitoleoyl-CoA(4-) + 1-acyl-sn-glycerol 3-phosphate (18:1) => coenzyme A + phosphatidate (1-18:1, 2-16:1) | endoplasmic reticulum membrane | 2.3.1.23, 2.3.1.51 | ALE1 [YOR175C] | 22345606
1-acyl-sn-glycerol-3-phosphate acyltransferase (1-18:1, 2-18:1), ER membrane | oleoyl-CoA + 1-acyl-sn-glycerol 3-phosphate (18:1) => coenzyme A + phosphatidate (1-18:1, 2-18:1) | endoplasmic reticulum membrane | 2.3.1.23, 2.3.1.51 | SLC1 [YDL052C] or ALE1 [YOR175C] | 22345606
dihydroxyacetone phosphate acyltransferase (16:0), ER membrane | 2 H+ + palmitoyl-CoA + dihydroxyacetone phosphate => coenzyme A + acylglycerone phosphate (16:0) | endoplasmic reticulum membrane | 2.3.1.15, 2.3.1.42 | SCT1 [YBL011W] or GPT2 [YKR067W] | 22345606
dihydroxyacetone phosphate acyltransferase (16:1), ER membrane | 2 H+ + palmitoleoyl-CoA(4-) + dihydroxyacetone phosphate => coenzyme A + acylglycerone phosphate (16:1) | endoplasmic reticulum membrane | 2.3.1.15, 2.3.1.42 | SCT1 [YBL011W] or GPT2 [YKR067W] | 22345606
dihydroxyacetone phosphate acyltransferase (18:0), ER membrane | 2 H+ + stearoyl-CoA + dihydroxyacetone phosphate => coenzyme A + acylglycerone phosphate (18:0) | endoplasmic reticulum membrane | 2.3.1.15, 2.3.1.42 | GPT2 [YKR067W] | 22345606
dihydroxyacetone phosphate acyltransferase (18:1), ER membrane | 2 H+ + oleoyl-CoA + dihydroxyacetone phosphate => coenzyme A + acylglycerone phosphate (18:1) | endoplasmic reticulum membrane | 2.3.1.15, 2.3.1.42 | GPT2 [YKR067W] | 22345606
glycerol-3-phosphate acyltransferase (16:0), lipid particle | glycerol 3-phosphate [lipid particle] + 2 H+ [endoplasmic reticulum membrane] + palmitoyl-CoA [lipid particle] => coenzyme A [lipid particle] + 1-acyl-sn-glycerol 3-phosphate (16:0) [lipid particle] | several | 2.3.1.15, 2.3.1.42 | GPT2 [YKR067W] | 22345606
glycerol-3-phosphate acyltransferase (16:1), lipid particle | glycerol 3-phosphate [lipid particle] + 2 H+ [endoplasmic reticulum membrane] + palmitoleoyl-CoA(4-) [lipid particle] => coenzyme A [lipid particle] + 1-acyl-sn-glycerol 3-phosphate (16:1) [lipid particle] | several | 2.3.1.15, 2.3.1.42 | GPT2 [YKR067W] | 22345606
glycerol-3-phosphate acyltransferase (18:0), lipid particle | glycerol 3-phosphate [lipid particle] + 2 H+ [endoplasmic reticulum membrane] + stearoyl-CoA [lipid particle] => coenzyme A [lipid particle] + 1-acyl-sn-glycerol 3-phosphate (18:0) [lipid particle] | several | 2.3.1.15, 2.3.1.42 | GPT2 [YKR067W] | 22345606
glycerol-3-phosphate acyltransferase (18:1), lipid particle | glycerol 3-phosphate [lipid particle] + 2 H+ [endoplasmic reticulum membrane] + oleoyl-CoA [lipid particle] => coenzyme A [lipid particle] + 1-acyl-sn-glycerol 3-phosphate (18:1) [lipid particle] | several | 2.3.1.15, 2.3.1.42 | GPT2 [YKR067W] | 22345606
dihydroxyacetone phosphate acyltransferase (16:0), lipid particle | dihydroxyacetone phosphate + 2 H+ + palmitoyl-CoA => coenzyme A + acylglycerone phosphate (16:0) | lipid particle | 2.3.1.15, 2.3.1.42 | GPT2 [YKR067W] | 22345606
dihydroxyacetone phosphate acyltransferase (16:1), lipid particle | dihydroxyacetone phosphate + 2 H+ + palmitoleoyl-CoA(4-) => coenzyme A + acylglycerone phosphate (16:1) | lipid particle | 2.3.1.15, 2.3.1.42 | GPT2 [YKR067W] | 22345606
dihydroxyacetone phosphate acyltransferase (18:0), lipid particle | dihydroxyacetone phosphate + 2 H+ + stearoyl-CoA => coenzyme A + acylglycerone phosphate (18:0) | lipid particle | 2.3.1.15, 2.3.1.42 | GPT2 [YKR067W] | 22345606
dihydroxyacetone phosphate acyltransferase (18:1), lipid particle | dihydroxyacetone phosphate + 2 H+ + oleoyl-CoA => coenzyme A + acylglycerone phosphate (18:1) | lipid particle | 2.3.1.15, 2.3.1.42 | GPT2 [YKR067W] | 22345606
lysoPA phosphatase (16:0), cytoplasm | H2O + 1-acyl-sn-glycerol 3-phosphate (16:0) => 2 H+ + phosphate + 1-monoglyceride (16:0) | cytoplasm | - | PHM8 [YER037W] | 22345606
lysoPA phosphatase (16:1), cytoplasm | H2O + 1-acyl-sn-glycerol 3-phosphate (16:1) => 2 H+ + phosphate + 1-monoglyceride (16:1) | cytoplasm | - | PHM8 [YER037W] | 22345606
lysoPA phosphatase (18:0), cytoplasm | H2O + 1-acyl-sn-glycerol 3-phosphate (18:0) => 2 H+ + phosphate + 1-monoglyceride (18:0) | cytoplasm | - | PHM8 [YER037W] | 22345606
lysoPA phosphatase (18:1), cytoplasm | H2O + 1-acyl-sn-glycerol 3-phosphate (18:1) => 2 H+ + phosphate + 1-monoglyceride (18:1) | cytoplasm | - | PHM8 [YER037W] | 22345606
TAG lipase (1-16:0, 2-16:1, 3-16:0), lipid particle | triglyceride (1-16:0, 2-16:1, 3-16:0) + H2O => H+ + palmitate + diglyceride (1-16:0, 2-16:1) | lipid particle | 3.1.1.-, 3.1.1.3 | LDH1 [YBR204C] or TGL4 [YKR089C] or TGL3 [YMR313C] or TGL5 [YOR081C] or ATG15 [YCR068W] | 22345606
DAG lipase (1-16:0, 2-16:1), lipid particle | diglyceride (1-16:0, 2-16:1) + H2O => H+ + palmitoleate + 1-monoglyceride (16:0) | lipid particle | 3.1.1.3 | TGL3 [YMR313C] | 22345606
TAG lipase (1-16:0, 2-16:1, 3-16:1), lipid particle | triglyceride (1-16:0, 2-16:1, 3-16:1) + H2O => H+ + palmitoleate + diglyceride (1-16:0, 2-16:1) | lipid particle | 3.1.1.-, 3.1.1.3 | LDH1 [YBR204C] or TGL4 [YKR089C] or TGL3 [YMR313C] or TGL5 [YOR081C] | 22345606
TAG lipase (1-16:0, 2-16:1, 3-18:0), lipid particle | triglyceride (1-16:0, 2-16:1, 3-18:0) + H2O => H+ + stearate + diglyceride (1-16:0, 2-16:1) | lipid particle | 3.1.1.-, 3.1.1.3 | LDH1 [YBR204C] or TGL4 [YKR089C] or TGL3 [YMR313C] or TGL5 [YOR081C] | 22345606
TAG lipase (1-16:0, 2-16:1, 3-18:1), lipid particle | triglyceride (1-16:0, 2-16:1, 3-18:1) + H2O => H+ + oleate + diglyceride (1-16:0, 2-16:1) | lipid particle | 3.1.1.-, 3.1.1.3 | LDH1 [YBR204C] or TGL4 [YKR089C] or TGL3 [YMR313C] or TGL5 [YOR081C] | 22345606
TAG lipase (1-16:1, 2-16:1, 3-16:0), lipid particle | triglyceride (1-16:1, 2-16:1, 3-16:0) + H2O => H+ + palmitate + diglyceride (1-16:1, 2-16:1) | lipid particle | 3.1.1.-, 3.1.1.3 | LDH1 [YBR204C] or TGL4 [YKR089C] or TGL3 [YMR313C] or TGL5 [YOR081C] | 22345606
diacylglycerol acyltransferase (1-16:1, 2-16:1, 3-16:1), lipid particle | palmitoleoyl-CoA(4-) + diglyceride (1-16:1, 2-16:1) => coenzyme A + triglyceride (1-16:1, 2-16:1, 3-16:1) | lipid particle | 2.3.1.20, 2.3.1.22 | DGA1 [YOR245C] | 22345606
TAG lipase (1-16:1, 2-16:1, 3-16:1), lipid particle | triglyceride (1-16:1, 2-16:1, 3-16:1) + H2O => H+ + palmitoleate + diglyceride (1-16:1, 2-16:1) | lipid particle | 3.1.1.-, 3.1.1.3 | LDH1 [YBR204C] or TGL4 [YKR089C] or TGL3 [YMR313C] or TGL5 [YOR081C] | 22345606
DAG lipase (1-16:1, 2-16:1), lipid particle | diglyceride (1-16:1, 2-16:1) + H2O => H+ + palmitoleate + 1-monoglyceride (16:1) | lipid particle | 3.1.1.3 | ATG15 [YCR068W] or TGL3 [YMR313C] | 22345606
TAG lipase (1-16:1, 2-16:1, 3-18:0), lipid particle | triglyceride (1-16:1, 2-16:1, 3-18:0) + H2O => H+ + stearate + diglyceride (1-16:1, 2-16:1) | lipid particle | 3.1.1.-, 3.1.1.3 | LDH1 [YBR204C] or TGL4 [YKR089C] or TGL3 [YMR313C] or TGL5 [YOR081C] | 22345606
TAG lipase (1-16:1, 2-16:1, 3-18:1), lipid particle | triglyceride (1-16:1, 2-16:1, 3-18:1) + H2O => H+ + oleate + diglyceride (1-16:1, 2-16:1) | lipid particle | 3.1.1.-, 3.1.1.3 | LDH1 [YBR204C] or TGL4 [YKR089C] or TGL3 [YMR313C] or TGL5 [YOR081C] | 22345606
TAG lipase (1-18:0, 2-16:1, 3-16:0), lipid particle | triglyceride (1-18:0, 2-16:1, 3-16:0) + H2O => H+ + palmitate + diglyceride (1-18:0, 2-16:1) | lipid particle | 3.1.1.-, 3.1.1.3 | LDH1 [YBR204C] or TGL4 [YKR089C] or TGL3 [YMR313C] or TGL5 [YOR081C] | 22345606
DAG lipase (1-18:0, 2-16:1), lipid particle | diglyceride (1-18:0, 2-16:1) + H2O => H+ + palmitoleate + 1-monoglyceride (18:0) | lipid particle | 3.1.1.3 | TGL3 [YMR313C] | 22345606
TAG lipase (1-18:0, 2-16:1, 3-16:1), lipid particle | triglyceride (1-18:0, 2-16:1, 3-16:1) + H2O => H+ + palmitoleate + diglyceride (1-18:0, 2-16:1) | lipid particle | 3.1.1.-, 3.1.1.3 | LDH1 [YBR204C] or TGL4 [YKR089C] or TGL3 [YMR313C] or TGL5 [YOR081C] | 22345606
TAG lipase (1-18:0, 2-16:1, 3-18:0), lipid particle | triglyceride (1-18:0, 2-16:1, 3-18:0) + H2O => H+ + stearate + diglyceride (1-18:0, 2-16:1) | lipid particle | 3.1.1.-, 3.1.1.3 | LDH1 [YBR204C] or TGL4 [YKR089C] or TGL3 [YMR313C] or TGL5 [YOR081C] | 22345606
TAG lipase (1-18:0, 2-16:1, 3-18:1), lipid particle | triglyceride (1-18:0, 2-16:1, 3-18:1) + H2O => H+ + oleate + diglyceride (1-18:0, 2-16:1) | lipid particle | 3.1.1.-, 3.1.1.3 | LDH1 [YBR204C] or TGL4 [YKR089C] or TGL3 [YMR313C] or TGL5 [YOR081C] | 22345606
TAG lipase (1-18:1, 2-16:1, 3-16:0), lipid particle | triglyceride (1-18:1, 2-16:1, 3-16:0) + H2O => H+ + palmitate + diglyceride (1-18:1, 2-16:1) | lipid particle | 3.1.1.-, 3.1.1.3 | LDH1 [YBR204C] or TGL4 [YKR089C] or TGL3 [YMR313C] or TGL5 [YOR081C] | 22345606
DAG lipase (1-18:1, 2-16:1), lipid particle | diglyceride (1-18:1, 2-16:1) + H2O => H+ + palmitoleate + 1-monoglyceride (18:1) | lipid particle | 3.1.1.3 | TGL3 [YMR313C] | 22345606
TAG lipase (1-18:1, 2-16:1, 3-16:1), lipid particle | triglyceride (1-18:1, 2-16:1, 3-16:1) + H2O => H+ + palmitoleate + diglyceride (1-18:1, 2-16:1) | lipid particle | 3.1.1.-, 3.1.1.3 | LDH1 [YBR204C] or TGL4 [YKR089C] or TGL3 [YMR313C] or TGL5 [YOR081C] | 22345606
TAG lipase (1-18:1, 2-16:1, 3-18:0), lipid particle | triglyceride (1-18:1, 2-16:1, 3-18:0) + H2O => H+ + stearate + diglyceride (1-18:1, 2-16:1) | lipid particle | 3.1.1.-, 3.1.1.3 | LDH1 [YBR204C] or TGL4 [YKR089C] or TGL3 [YMR313C] or TGL5 [YOR081C] | 22345606
TAG lipase (1-18:1, 2-16:1, 3-18:1), lipid particle | triglyceride (1-18:1, 2-16:1, 3-18:1) + H2O => H+ + oleate + diglyceride (1-18:1, 2-16:1) | lipid particle | 3.1.1.-, 3.1.1.3 | LDH1 [YBR204C] or TGL4 [YKR089C] or TGL3 [YMR313C] or TGL5 [YOR081C] | 22345606
TAG lipase (1-16:0, 2-18:1, 3-16:0), lipid particle | triglyceride (1-16:0, 2-18:1, 3-16:0) + H2O => H+ + palmitate + diglyceride (1-16:0, 2-18:1) | lipid particle | 3.1.1.-, 3.1.1.3 | LDH1 [YBR204C] or TGL4 [YKR089C] or TGL3 [YMR313C] or TGL5 [YOR081C] | 22345606
DAG lipase (1-16:0, 2-18:1), lipid particle | diglyceride (1-16:0, 2-18:1) + H2O => H+ + oleate + 1-monoglyceride (16:0) | lipid particle | 3.1.1.3 | TGL3 [YMR313C] | 22345606
TAG lipase (1-16:0, 2-18:1, 3-16:1), lipid particle | triglyceride (1-16:0, 2-18:1, 3-16:1) + H2O => H+ + palmitoleate + diglyceride (1-16:0, 2-18:1) | lipid particle | 3.1.1.-, 3.1.1.3 | LDH1 [YBR204C] or TGL4 [YKR089C] or TGL3 [YMR313C] or TGL5 [YOR081C] | 22345606
TAG lipase (1-16:0, 2-18:1, 3-18:0), lipid particle | triglyceride (1-16:0, 2-18:1, 3-18:0) + H2O => H+ + stearate + diglyceride (1-16:0, 2-18:1) | lipid particle | 3.1.1.-, 3.1.1.3 | LDH1 [YBR204C] or TGL4 [YKR089C] or TGL3 [YMR313C] or TGL5 [YOR081C] | 22345606
TAG lipase (1-16:0, 2-18:1, 3-18:1), lipid particle | triglyceride (1-16:0, 2-18:1, 3-18:1) + H2O => H+ + oleate + diglyceride (1-16:0, 2-18:1) | lipid particle | 3.1.1.-, 3.1.1.3 | LDH1 [YBR204C] or TGL4 [YKR089C] or TGL3 [YMR313C] or TGL5 [YOR081C] | 22345606
TAG lipase (1-16:1, 2-18:1, 3-16:0), lipid particle | triglyceride (1-16:1, 2-18:1, 3-16:0) + H2O => H+ + palmitate + diglyceride (1-16:1, 2-18:1) | lipid particle | 3.1.1.-, 3.1.1.3 | LDH1 [YBR204C] or TGL4 [YKR089C] or TGL3 [YMR313C] or TGL5 [YOR081C] | 22345606
DAG lipase (1-16:1, 2-18:1), lipid particle | diglyceride (1-16:1, 2-18:1) + H2O => H+ + oleate + 1-monoglyceride (16:1) | lipid particle | 3.1.1.3 | TGL3 [YMR313C] | 22345606
TAG lipase (1-16:1, 2-18:1, 3-16:1), lipid particle | triglyceride (1-16:1, 2-18:1, 3-16:1) + H2O => H+ + palmitoleate + diglyceride (1-16:1, 2-18:1) | lipid particle | 3.1.1.-, 3.1.1.3 | LDH1 [YBR204C] or TGL4 [YKR089C] or TGL3 [YMR313C] or TGL5 [YOR081C] | 22345606
TAG lipase (1-16:1, 2-18:1, 3-18:0), lipid particle | triglyceride (1-16:1, 2-18:1, 3-18:0) + H2O => H+ + stearate + diglyceride (1-16:1, 2-18:1) | lipid particle | 3.1.1.-, 3.1.1.3 | LDH1 [YBR204C] or TGL4 [YKR089C] or TGL3 [YMR313C] or TGL5 [YOR081C] | 22345606
TAG lipase (1-16:1, 2-18:1, 3-18:1), lipid particle | triglyceride (1-16:1, 2-18:1, 3-18:1) + H2O => H+ + oleate + diglyceride (1-16:1, 2-18:1) | lipid particle | 3.1.1.-, 3.1.1.3 | LDH1 [YBR204C] or TGL4 [YKR089C] or TGL3 [YMR313C] or TGL5 [YOR081C] | 22345606
TAG lipase (1-18:0, 2-18:1, 3-16:0), lipid particle | triglyceride (1-18:0, 2-18:1, 3-16:0) + H2O => H+ + palmitate + diglyceride (1-18:0, 2-18:1) | lipid particle | 3.1.1.-, 3.1.1.3 | LDH1 [YBR204C] or TGL4 [YKR089C] or TGL3 [YMR313C] or TGL5 [YOR081C] | 22345606
DAG lipase (1-18:0, 2-18:1), lipid particle | diglyceride (1-18:0, 2-18:1) + H2O => H+ + oleate + 1-monoglyceride (18:0) | lipid particle | 3.1.1.3 | TGL3 [YMR313C] | 22345606
TAG lipase (1-18:0, 2-18:1, 3-16:1), lipid particle | triglyceride (1-18:0, 2-18:1, 3-16:1) + H2O => H+ + palmitoleate + diglyceride (1-18:0, 2-18:1) | lipid particle | 3.1.1.-, 3.1.1.3 | LDH1 [YBR204C] or TGL4 [YKR089C] or TGL3 [YMR313C] or TGL5 [YOR081C] | 22345606
TAG lipase (1-18:0, 2-18:1, 3-18:0), lipid particle | triglyceride (1-18:0, 2-18:1, 3-18:0) + H2O => H+ + stearate + diglyceride (1-18:0, 2-18:1) | lipid particle | 3.1.1.-, 3.1.1.3 | LDH1 [YBR204C] or TGL4 [YKR089C] or TGL3 [YMR313C] or TGL5 [YOR081C] | 22345606
TAG lipase (1-18:0, 2-18:1, 3-18:1), lipid particle | triglyceride (1-18:0, 2-18:1, 3-18:1) + H2O => H+ + oleate + diglyceride (1-18:0, 2-18:1) | lipid particle | 3.1.1.-, 3.1.1.3 | LDH1 [YBR204C] or TGL4 [YKR089C] or TGL3 [YMR313C] or TGL5 [YOR081C] | 22345606
TAG lipase (1-18:1, 2-18:1, 3-16:0), lipid particle | triglyceride (1-18:1, 2-18:1, 3-16:0) + H2O => H+ + palmitate + diglyceride (1-18:1, 2-18:1) | lipid particle | 3.1.1.-, 3.1.1.3 | LDH1 [YBR204C] or TGL4 [YKR089C] or TGL3 [YMR313C] or TGL5 [YOR081C] | 22345606
DAG lipase (1-18:1, 2-18:1), lipid particle | diglyceride (1-18:1, 2-18:1) + H2O => H+ + oleate + 1-monoglyceride (18:1) | lipid particle | 3.1.1.3 | TGL3 [YMR313C] | 22345606
TAG lipase (1-18:1, 2-18:1, 3-16:1), lipid particle | triglyceride (1-18:1, 2-18:1, 3-16:1) + H2O => H+ + palmitoleate + diglyceride (1-18:1, 2-18:1) | lipid particle | 3.1.1.-, 3.1.1.3 | LDH1 [YBR204C] or TGL4 [YKR089C] or TGL3 [YMR313C] or TGL5 [YOR081C] | 22345606
TAG lipase (1-18:1, 2-18:1, 3-18:0), lipid particle | triglyceride (1-18:1, 2-18:1, 3-18:0) + H2O => H+ + stearate + diglyceride (1-18:1, 2-18:1) | lipid particle | 3.1.1.-, 3.1.1.3 | LDH1 [YBR204C] or TGL4 [YKR089C] or TGL3 [YMR313C] or TGL5 [YOR081C] | 22345606
TAG lipase (1-18:1, 2-18:1, 3-18:1), lipid particle | triglyceride (1-18:1, 2-18:1, 3-18:1) + H2O => H+ + oleate + diglyceride (1-18:1, 2-18:1) | lipid particle | 3.1.1.-, 3.1.1.3 | LDH1 [YBR204C] or TGL4 [YKR089C] or TGL3 [YMR313C] or TGL5 [YOR081C] | 22345606
lysoPE (1-16:0) oleoyl-CoA acyltransferase, lipid particle | oleoyl-CoA + 1-acylglycerophosphoethanolamine (16:0) => coenzyme A + phosphatidylethanolamine (1-16:0, 2-18:1) | lipid particle | 3.1.1.3 | TGL3 [YMR313C] | 20016004
lysoPE (1-16:1) oleoyl-CoA acyltransferase, lipid particle | oleoyl-CoA + 1-acylglycerophosphoethanolamine (16:1) => coenzyme A + phosphatidylethanolamine (1-16:1, 2-18:1) | lipid particle | 3.1.1.3 | TGL3 [YMR313C] | 20016004
lysoPE (1-18:0) oleoyl-CoA acyltransferase, lipid particle | oleoyl-CoA + 1-acylglycerophosphoethanolamine (18:0) => coenzyme A + phosphatidylethanolamine (1-18:0, 2-18:1) | lipid particle | 3.1.1.3 | TGL3 [YMR313C] | 20016004
lysoPE (1-18:1) oleoyl-CoA acyltransferase, lipid particle | oleoyl-CoA + 1-acylglycerophosphoethanolamine (18:1) => coenzyme A + phosphatidylethanolamine (1-18:1, 2-18:1) | lipid particle | 3.1.1.3 | TGL3 [YMR313C] | 20016004
PA kinase (1-16:0, 2-16:1), Golgi membrane | phosphatidate (1-16:0, 2-16:1) + H+ + ATP <=> ADP + 1,2-diacylglycerol 3-diphosphate (1-16:0, 2-16:1) | Golgi membrane | - | - | -
PA kinase (1-16:1, 2-16:1), Golgi membrane | phosphatidate (1-16:1, 2-16:1) + H+ + ATP <=> ADP + 1,2-diacylglycerol 3-diphosphate (1-16:1, 2-16:1) | Golgi membrane | - | - | -
PA kinase (1-18:0, 2-16:1), Golgi membrane | phosphatidate (1-18:0, 2-16:1) + H+ + ATP <=> ADP + 1,2-diacylglycerol 3-diphosphate (1-18:0, 2-16:1) | Golgi membrane | - | - | -
PA kinase (1-18:1, 2-16:1), Golgi membrane | phosphatidate (1-18:1, 2-16:1) + H+ + ATP <=> ADP + 1,2-diacylglycerol 3-diphosphate (1-18:1, 2-16:1) | Golgi membrane | - | - | -
PA kinase (1-16:0, 2-18:1), Golgi membrane | phosphatidate (1-16:0, 2-18:1) + H+ + ATP <=> ADP + 1,2-diacylglycerol 3-diphosphate (1-16:0, 2-18:1) | Golgi membrane | - | - | -
PA kinase (1-16:1, 2-18:1), Golgi membrane | phosphatidate (1-16:1, 2-18:1) + H+ + ATP <=> ADP + 1,2-diacylglycerol 3-diphosphate (1-16:1, 2-18:1) | Golgi membrane | - | - | -
PA kinase (1-18:0, 2-18:1), Golgi membrane | phosphatidate (1-18:0, 2-18:1) + H+ + ATP <=> ADP + 1,2-diacylglycerol 3-diphosphate (1-18:0, 2-18:1) | Golgi membrane | - | - | -
PA kinase (1-18:1, 2-18:1), Golgi membrane | phosphatidate (1-18:1, 2-18:1) + H+ + ATP <=> ADP + 1,2-diacylglycerol 3-diphosphate (1-18:1, 2-18:1) | Golgi membrane | - | - | -
PA kinase (1-16:0, 2-16:1), vacuolar membrane | phosphatidate (1-16:0, 2-16:1) + H+ + ATP <=> ADP + 1,2-diacylglycerol 3-diphosphate (1-16:0, 2-16:1) | vacuolar membrane | - | - | -
PA kinase (1-16:1, 2-16:1), vacuolar membrane | phosphatidate (1-16:1, 2-16:1) + H+ + ATP <=> ADP + 1,2-diacylglycerol 3-diphosphate (1-16:1, 2-16:1) | vacuolar membrane | - | - | -
PA kinase (1-18:0, 2-16:1), vacuolar membrane | phosphatidate (1-18:0, 2-16:1) + H+ + ATP <=> ADP + 1,2-diacylglycerol 3-diphosphate (1-18:0, 2-16:1) | vacuolar membrane | - | - | -
PA kinase (1-18:1, 2-16:1), vacuolar membrane | phosphatidate (1-18:1, 2-16:1) + H+ + ATP <=> ADP + 1,2-diacylglycerol 3-diphosphate (1-18:1, 2-16:1) | vacuolar membrane | - | - | -
PA kinase (1-16:0, 2-18:1), vacuolar membrane | phosphatidate (1-16:0, 2-18:1) + H+ + ATP <=> ADP + 1,2-diacylglycerol 3-diphosphate (1-16:0, 2-18:1) | vacuolar membrane | - | - | -
PA kinase (1-16:1, 2-18:1), vacuolar membrane | phosphatidate (1-16:1, 2-18:1) + H+ + ATP <=> ADP + 1,2-diacylglycerol 3-diphosphate (1-16:1, 2-18:1) | vacuolar membrane | - | - | -
PA kinase (1-18:0, 2-18:1), vacuolar membrane | phosphatidate (1-18:0, 2-18:1) + H+ + ATP <=> ADP + 1,2-diacylglycerol 3-diphosphate (1-18:0, 2-18:1) | vacuolar membrane | - | - | -
PA kinase (1-18:1, 2-18:1), vacuolar membrane | phosphatidate (1-18:1, 2-18:1) + H+ + ATP <=> ADP + 1,2-diacylglycerol 3-diphosphate (1-18:1, 2-18:1) | vacuolar membrane | - | - | -
D-Glyceraldehyde:NAD+ oxidoreductase | D-glyceraldehyde + H2O + NAD <=> 2 H+ + NADH + D-Glycerate | cytoplasm | 1.2.1.3 | HFD1 [YMR110C] | -
Glycerol-2-phosphate phosphohydrolase | H2O + glycerol 2-phosphate(2-) => glycerol + phosphate | cytoplasm | 3.1.3.19 | - | -
glycerol-1-phosphate phosphohydrolase | H2O + glycerol 1-phosphate => glycerol + phosphate | cytoplasm | - | GPP1 [YIL053W] or GPP2 [YER062C] | -

Subsystem: Glycerolipid metabolism